One subsystem of MAG1 (Sahak212/metabolic_models), a genome-scale metabolic model of an organism or community that the file does not name: 9 reactions and 4 genes.

- CO2 + H2O + Phosphoenolpyruvate => H+ + Phosphate + Oxaloacetate in the cytosol. phosphate:oxaloacetate carboxy-lyase (adding phosphate;phosphoenolpyruvate-forming) (EC 4.1.1.31), encoded by gnl_Prokka_MAG1_2_87019_85568.
- Citrate <=> Isocitrate in the cytosol. citrate hydroxymutase (EC 4.2.1.3, 4.2.1.4), encoded by gnl_Prokka_MAG1_2_406940_408097.
- NAD + Isocitrate => CO2 + NADH + 2-Oxoglutarate in the cytosol. Isocitrate:NAD+ oxidoreductase (decarboxylating) (EC 1.1.1.87, 1.1.1.286), encoded by gnl_Prokka_MAG1_2_1159962_1160912 or gnl_Prokka_MAG1_2_464156_465268.
- Isocitrate <=> H2O + cis-Aconitate in the cytosol. isocitrate hydro-lyase (cis-aconitate-forming) (EC 4.2.1.3, 4.2.1.4), encoded by gnl_Prokka_MAG1_2_406940_408097.
- Citrate <=> H2O + cis-Aconitate in the cytosol. citrate hydro-lyase (cis-aconitate-forming) (EC 4.2.1.3, 4.2.1.4), encoded by gnl_Prokka_MAG1_2_406940_408097.
- D-threo-Isocitric acid <=> H2O + cis-Aconitate in the cytosol. isocitrate hydro-lyase (cis-aconitate-forming) (EC 4.2.1.3, 4.2.1.4), encoded by gnl_Prokka_MAG1_2_406940_408097.
- D-erythro-Isocitric acid <=> H2O + cis-Aconitate in the cytosol. isocitrate hydro-lyase (cis-aconitate-forming) (EC 4.2.1.3, 4.2.1.4), encoded by gnl_Prokka_MAG1_2_406940_408097.
- Citrate <=> D-threo-Isocitric acid in the cytosol. citrate hydroxymutase (EC 4.2.1.3, 4.2.1.4), encoded by gnl_Prokka_MAG1_2_406940_408097.
- Citrate <=> D-erythro-Isocitric acid in the cytosol. citrate hydroxymutase (EC 4.2.1.3, 4.2.1.4), encoded by gnl_Prokka_MAG1_2_406940_408097.

Genes: gnl_Prokka_MAG1_2_87019_85568, gnl_Prokka_MAG1_2_1159962_1160912, gnl_Prokka_MAG1_2_464156_465268, gnl_Prokka_MAG1_2_406940_408097

Subsystem: L-glutamine biosynthesis III